A KEGG organism pathway
Organism: Escherichia coli O157:H7 EC4115 (EHEC) (Prokaryotes > Bacteria > Enterobacteria > Escherichia)
Derived from the reference map by orthology, which does not show that the pathway is active here.

Genes:
- lacZ (ECH74115_0417): beta-galactosidase [K01190; EC 3.2.1.23]
- ebgA (ECH74115_4390): beta-galactosidase, subunit alpha [K12111; EC 3.2.1.23]
- ebgC (ECH74115_4391): evolved beta-galactosidase, beta subunit [K12112]

This pathway is Other glycan degradation - Escherichia coli O157:H7 EC4115 (EHEC).
KEGG pathway ecf00511
Class: Metabolism > Glycan biosynthesis and metabolism
